AUG15_reduced_model_CF_ZeLa_P2_Bio148 (LewisLabUCSD/iCHO3K): CHONDROITIN SYNTHESIS
Organism: an organism or community that the file does not name
44 reactions and 40 genes.

1. UDP-D-galactose:D-xylose galactosyltransferase, Golgi apparatus
   udpgalactose + xyl-l-ser (protein) -> H+ + udp c9h11n2o12p2 + gal-xyl-l-ser (protein)  (Golgi apparatus)
   Genes: B4galt7

2. UDP-D-galactose:galactosylxylose galactosyltransferase, Golgi apparatus, EC 2.4.1.134
   udpgalactose + gal-xyl-l-ser (protein) -> H+ + udp c9h11n2o12p2 + (gal)2-xyl-l-ser (protein)  (Golgi apparatus)
   Genes: B3galt6

3. UDP-D-glucuronate:galactosylgalactosylxylose glucuronosyltransferase, Golgi apparatus
   udp-d-glucuronate + (gal)2-xyl-l-ser (protein) -> H+ + udp c9h11n2o12p2 + chondroitin sulfate/heparan sulfate linkage region (glca-(gal)2-xyl-l-ser (protein))  (Golgi apparatus)
   Genes: B3gat1 or B3gat3 or B3gat2

4. UDPGal-chondroitin acetylgalactosaminyltransferase I, Golgi
   udp-n-acetyl-d-galactosamine + chondroitin sulfate/heparan sulfate linkage region (glca-(gal)2-xyl-l-ser (protein)) -> H+ + udp c9h11n2o12p2 + chondroitin sulfate precursor (galnac-glca-(gal)2-xyl-l-ser (protein))  (Golgi apparatus)
   Genes: Csgalnact1 or Csgalnact2

5. chondroitin 4-sulfotransferase, Golgi apparatus
   2 3'-phosphoadenosine 5'-phosphosulfate; (2r,3s,4r,5r)-5-(6-amino-9h-purin-9-yl)-4-hydroxy-2-({[(sulfonatooxy)phosphinato]oxy}methyl)oxolan-3-yl phosphate + chondroitin sulfate precursor (galnac-glca-(gal)2-xyl-l-ser (protein)) -> 2 H+ + 2 adenosine 3',5'-bismonophosphate + chondroitin sulfate a (galnac4s-glca), b (idoa2s-galnac4s), and e (galnac4,6dis-glca), precursor 1  (Golgi apparatus)
   Genes: Chst12 or Chst14 or Chst13 or Chst11

6. chondroitin glucuronyltransferase II, Golgi apparatus
   udp-d-glucuronate + chondroitin sulfate a (galnac4s-glca), b (idoa2s-galnac4s), and e (galnac4,6dis-glca), precursor 1 -> H+ + udp c9h11n2o12p2 + chondroitin sulfate a (galnac4s-glca) and b (idoa2s-galnac4s), precursor 2  (Golgi apparatus)
   Genes: (Chsy1 and Chpf) or (Chsy3 and Chpf) or (Chsy1 and Chpf2) or (Chsy3 and Chpf2)

7. uridine diphosphoacetylgalactosamine-chondroitin acetylgalactosaminyltransferase II, Golgi
   udp-n-acetyl-d-glucosamine + chondroitin sulfate a (galnac4s-glca) and b (idoa2s-galnac4s), precursor 2 -> H+ + udp c9h11n2o12p2 + chondroitin sulfate a (galnac4s-glca) and b (idoa2s-galnac4s), precursor 3  (Golgi apparatus)
   Genes: (Chsy1 and Chpf) or (Chsy3 and Chpf) or Csgalnact2 or Csgalnact1

8. chondroitin-glucuronate 5-epimerase
   chondroitin sulfate a (galnac4s-glca) and b (idoa2s-galnac4s), precursor 3 -> chondroitin sulfate b (idoa2s-galnac4s), precursor 4  (Golgi apparatus)
   Genes: Dse

9. chondroitin 4-sulfotransferase, Golgi apparatus
   3'-phosphoadenosine 5'-phosphosulfate; (2r,3s,4r,5r)-5-(6-amino-9h-purin-9-yl)-4-hydroxy-2-({[(sulfonatooxy)phosphinato]oxy}methyl)oxolan-3-yl phosphate + chondroitin sulfate b (idoa2s-galnac4s), precursor 4 -> H+ + adenosine 3',5'-bismonophosphate + chondroitin sulfate b (idoa2s-galnac4s), precursor 5  (Golgi apparatus)
   Genes: Chst12 or Chst14 or Chst13 or Chst11

10. uronyl 2-sulfotransferase, Golgi
   3'-phosphoadenosine 5'-phosphosulfate; (2r,3s,4r,5r)-5-(6-amino-9h-purin-9-yl)-4-hydroxy-2-({[(sulfonatooxy)phosphinato]oxy}methyl)oxolan-3-yl phosphate + chondroitin sulfate b (idoa2s-galnac4s), precursor 5 -> H+ + adenosine 3',5'-bismonophosphate + chondroitin sulfate b / dermatan sulfate (idoa2s-galnac4s) proteoglycan  (Golgi apparatus)
   Genes: Ust

11. chondroitin 4-sulfotransferase, Golgi apparatus
   3'-phosphoadenosine 5'-phosphosulfate; (2r,3s,4r,5r)-5-(6-amino-9h-purin-9-yl)-4-hydroxy-2-({[(sulfonatooxy)phosphinato]oxy}methyl)oxolan-3-yl phosphate + chondroitin sulfate a (galnac4s-glca) and b (idoa2s-galnac4s), precursor 3 -> H+ + adenosine 3',5'-bismonophosphate + chondroitin sulfate a (galnac4s-glca) proteoglycan  (Golgi apparatus)
   Genes: Chst12 or Chst14 or Chst13 or Chst11

12. chondroitin 6-sulfotransferase, Golgi apparatus
   2 3'-phosphoadenosine 5'-phosphosulfate; (2r,3s,4r,5r)-5-(6-amino-9h-purin-9-yl)-4-hydroxy-2-({[(sulfonatooxy)phosphinato]oxy}methyl)oxolan-3-yl phosphate + chondroitin sulfate a (galnac4s-glca), b (idoa2s-galnac4s), and e (galnac4,6dis-glca), precursor 1 -> 2 H+ + 2 adenosine 3',5'-bismonophosphate + chondroitin sulfate e (galnac4,6dis-glca), precursor 2  (Golgi apparatus)
   Genes: Chst7

13. chondroitin glucuronyltransferase II, Golgi apparatus
   udp-d-glucuronate + chondroitin sulfate e (galnac4,6dis-glca), precursor 2 -> H+ + udp c9h11n2o12p2 + chondroitin sulfate e (galnac4,6dis-glca), precursor 3  (Golgi apparatus)
   Genes: (Chsy1 and Chpf) or (Chsy3 and Chpf) or (Chsy1 and Chpf2) or (Chsy3 and Chpf2)

14. uridine diphosphoacetylgalactosamine-chondroitin acetylgalactosaminyltransferase II, Golgi
   udp-n-acetyl-d-glucosamine + chondroitin sulfate e (galnac4,6dis-glca), precursor 3 -> H+ + udp c9h11n2o12p2 + chondroitin sulfate e (galnac4,6dis-glca), precursor 4  (Golgi apparatus)
   Genes: (Chsy1 and Chpf) or (Chsy3 and Chpf) or Csgalnact2 or Csgalnact1

15. chondroitin 4-sulfotransferase, Golgi apparatus
   3'-phosphoadenosine 5'-phosphosulfate; (2r,3s,4r,5r)-5-(6-amino-9h-purin-9-yl)-4-hydroxy-2-({[(sulfonatooxy)phosphinato]oxy}methyl)oxolan-3-yl phosphate + chondroitin sulfate e (galnac4,6dis-glca), precursor 4 -> H+ + adenosine 3',5'-bismonophosphate + chondroitin sulfate e (galnac4,6dis-glca), precursor 5a  (Golgi apparatus)
   Genes: Chst12 or Chst14 or Chst13 or Chst11

16. chondroitin 6-sulfotransferase, Golgi apparatus
   3'-phosphoadenosine 5'-phosphosulfate; (2r,3s,4r,5r)-5-(6-amino-9h-purin-9-yl)-4-hydroxy-2-({[(sulfonatooxy)phosphinato]oxy}methyl)oxolan-3-yl phosphate + chondroitin sulfate e (galnac4,6dis-glca), precursor 5a -> H+ + adenosine 3',5'-bismonophosphate + chondroitin sulfate e (galnac4,6dis-glca) proteoglycan  (Golgi apparatus)
   Genes: Chst7

17. chondroitin 6-sulfotransferase, Golgi apparatus
   3'-phosphoadenosine 5'-phosphosulfate; (2r,3s,4r,5r)-5-(6-amino-9h-purin-9-yl)-4-hydroxy-2-({[(sulfonatooxy)phosphinato]oxy}methyl)oxolan-3-yl phosphate + chondroitin sulfate e (galnac4,6dis-glca), precursor 4 -> H+ + adenosine 3',5'-bismonophosphate + chondroitin sulfate e (galnac4,6dis-glca), precursor 5b  (Golgi apparatus)
   Genes: Hs6st3 or Hs6st1 or Hs6st2

18. chondroitin 4-sulfotransferase, Golgi apparatus
   3'-phosphoadenosine 5'-phosphosulfate; (2r,3s,4r,5r)-5-(6-amino-9h-purin-9-yl)-4-hydroxy-2-({[(sulfonatooxy)phosphinato]oxy}methyl)oxolan-3-yl phosphate + chondroitin sulfate e (galnac4,6dis-glca), precursor 5b -> H+ + adenosine 3',5'-bismonophosphate + chondroitin sulfate e (galnac4,6dis-glca) proteoglycan  (Golgi apparatus)

19. chondroitin 6-sulfotransferase, Golgi apparatus
   2 3'-phosphoadenosine 5'-phosphosulfate; (2r,3s,4r,5r)-5-(6-amino-9h-purin-9-yl)-4-hydroxy-2-({[(sulfonatooxy)phosphinato]oxy}methyl)oxolan-3-yl phosphate + chondroitin sulfate precursor (galnac-glca-(gal)2-xyl-l-ser (protein)) -> 2 H+ + 2 adenosine 3',5'-bismonophosphate + chondroitin sulfate c (galnac6s-glca) and d (glcnac6s-glca2s), precursor 1  (Golgi apparatus)
   Genes: Hs6st3 or Hs6st1 or Hs6st2

20. chondroitin glucuronyltransferase II, Golgi apparatus
   udp-d-glucuronate + chondroitin sulfate c (galnac6s-glca) and d (glcnac6s-glca2s), precursor 1 -> H+ + udp c9h11n2o12p2 + chondroitin sulfate c (galnac6s-glca), precursor 2  (Golgi apparatus)
   Genes: (Chsy1 and Chpf) or (Chsy3 and Chpf) or (Chsy1 and Chpf2) or (Chsy3 and Chpf2)

21. uridine diphosphoacetylgalactosamine-chondroitin acetylgalactosaminyltransferase II, Golgi
   udp-n-acetyl-d-glucosamine + chondroitin sulfate c (galnac6s-glca), precursor 2 -> H+ + udp c9h11n2o12p2 + chondroitin sulfate c (galnac6s-glca), precursor 3  (Golgi apparatus)
   Genes: (Chsy1 and Chpf) or (Chsy3 and Chpf) or Csgalnact2 or Csgalnact1

22. chondroitin 6-sulfotransferase, Golgi apparatus
   3'-phosphoadenosine 5'-phosphosulfate; (2r,3s,4r,5r)-5-(6-amino-9h-purin-9-yl)-4-hydroxy-2-({[(sulfonatooxy)phosphinato]oxy}methyl)oxolan-3-yl phosphate + chondroitin sulfate c (galnac6s-glca), precursor 3 -> H+ + adenosine 3',5'-bismonophosphate + chondroitin sulfate c (galnac6s-glca) proteoglycan  (Golgi apparatus)
   Genes: Hs6st3 or Hs6st1 or Hs6st2

23. chondroitin 2-sulfotransferase, Golgi
   3'-phosphoadenosine 5'-phosphosulfate; (2r,3s,4r,5r)-5-(6-amino-9h-purin-9-yl)-4-hydroxy-2-({[(sulfonatooxy)phosphinato]oxy}methyl)oxolan-3-yl phosphate + chondroitin sulfate c (galnac6s-glca) and d (glcnac6s-glca2s), precursor 1 -> H+ + adenosine 3',5'-bismonophosphate + chondroitin sulfate d (glcnac6s-glca2s) precursor 2  (Golgi apparatus)
   Genes: Ust

24. chondroitin glucuronyltransferase II, Golgi apparatus
   udp-d-glucuronate + chondroitin sulfate d (glcnac6s-glca2s) precursor 2 -> H+ + udp c9h11n2o12p2 + chondroitin sulfate d (glcnac6s-glca2s), precursor 3  (Golgi apparatus)
   Genes: (Chsy1 and Chpf) or (Chsy3 and Chpf) or (Chsy1 and Chpf2) or (Chsy3 and Chpf2)

25. uridine diphosphoacetylgalactosamine-chondroitin acetylgalactosaminyltransferase II, Golgi
   udp-n-acetyl-d-glucosamine + chondroitin sulfate d (glcnac6s-glca2s), precursor 3 -> H+ + udp c9h11n2o12p2 + chondroitin sulfate d (glcnac6s-glca2s), precursor 4  (Golgi apparatus)
   Genes: (Chsy1 and Chpf) or (Chsy3 and Chpf) or Csgalnact2 or Csgalnact1

26. chondroitin 6-sulfotransferase, Golgi apparatus
   3'-phosphoadenosine 5'-phosphosulfate; (2r,3s,4r,5r)-5-(6-amino-9h-purin-9-yl)-4-hydroxy-2-({[(sulfonatooxy)phosphinato]oxy}methyl)oxolan-3-yl phosphate + chondroitin sulfate d (glcnac6s-glca2s), precursor 4 -> H+ + adenosine 3',5'-bismonophosphate + chondroitin sulfate d (glcnac6s-glca2s), precursor 5  (Golgi apparatus)
   Genes: Hs6st3 or Hs6st1 or Hs6st2

27. chondroitin 2-sulfotransferase, Golgi
   3'-phosphoadenosine 5'-phosphosulfate; (2r,3s,4r,5r)-5-(6-amino-9h-purin-9-yl)-4-hydroxy-2-({[(sulfonatooxy)phosphinato]oxy}methyl)oxolan-3-yl phosphate + chondroitin sulfate d (glcnac6s-glca2s), precursor 5 -> H+ + adenosine 3',5'-bismonophosphate + chondroitin sulfate d (glcnac6s-glca2s) proteoglycan  (Golgi apparatus)
   Genes: Ust

28. alpha-N-acetylglucosaminyltransferase I, Golgi apparatus
   udp-n-acetyl-d-glucosamine + chondroitin sulfate/heparan sulfate linkage region (glca-(gal)2-xyl-l-ser (protein)) -> H+ + udp c9h11n2o12p2 + heparan sulfate, precursor 1  (Golgi apparatus)
   Genes: Extl3 or Extl2

29. heparan glucuronyltransferase II
   udp-d-glucuronate + heparan sulfate, precursor 1 -> H+ + udp c9h11n2o12p2 + heparan sulfate, precursor 2  (Golgi apparatus)
   Genes: Ext1 and Ext2

30. Alpha-N-acetylglucosaminyltransferase II
   udp-n-acetyl-d-glucosamine + heparan sulfate, precursor 2 -> H+ + udp c9h11n2o12p2 + heparan sulfate, precursor 3  (Golgi apparatus)
   Genes: (Extl3 or Extl1 or Ext1) and Ext2

31. heparan glucuronyltransferase II
   udp-d-glucuronate + heparan sulfate, precursor 3 -> H+ + udp c9h11n2o12p2 + heparan sulfate, precursor 4  (Golgi apparatus)
   Genes: Ext1 and Ext2

32. alpha-N-acetylglucosaminyltransferase II
   udp-n-acetyl-d-glucosamine + heparan sulfate, precursor 4 -> H+ + udp c9h11n2o12p2 + heparan sulfate, precursor 5  (Golgi apparatus)
   Genes: (Extl3 or Extl1 or Ext1) and Ext2

33. heparan glucuronyltransferase II
   udp-d-glucuronate + heparan sulfate, precursor 5 -> H+ + udp c9h11n2o12p2 + heparan sulfate, precursor 6  (Golgi apparatus)
   Genes: Ext1 and Ext2

34. alpha-N-acetylglucosaminyltransferase II
   udp-n-acetyl-d-glucosamine + heparan sulfate, precursor 6 -> H+ + udp c9h11n2o12p2 + heparan sulfate, precursor 7  (Golgi apparatus)
   Genes: (Extl3 or Extl1 or Ext1) and Ext2

35. heparan glucuronyltransferase II
   udp-d-glucuronate + heparan sulfate, precursor 7 -> H+ + udp c9h11n2o12p2 + heparan sulfate, precursor 8  (Golgi apparatus)
   Genes: Ext1 and Ext2

36. alpha-N-acetylglucosaminyltransferase II
   udp-n-acetyl-d-glucosamine + heparan sulfate, precursor 8 -> H+ + udp c9h11n2o12p2 + heparan sulfate, precursor 9  (Golgi apparatus)
   Genes: (Extl3 or Extl1 or Ext1) and Ext2

37. GlcNAc N-deacetylase / N-sulfotransferase
   4 h2o + 4 3'-phosphoadenosine 5'-phosphosulfate; (2r,3s,4r,5r)-5-(6-amino-9h-purin-9-yl)-4-hydroxy-2-({[(sulfonatooxy)phosphinato]oxy}methyl)oxolan-3-yl phosphate + heparan sulfate, precursor 9 -> 4 H+ + 4 adenosine 3',5'-bismonophosphate + 4 acetate + heparan sulfate, precursor 10  (Golgi apparatus)
   Genes: LOC100758983 or LOC100762108 or Ndst1 or Ndst2

38. heparosan-N-sulfate-glucuronate 5-epimerase
   heparan sulfate, precursor 10 -> heparan sulfate, precursor 11  (Golgi apparatus)
   Genes: Glce

39. uronyl 2-sulfotransferase, Golgi
   2 3'-phosphoadenosine 5'-phosphosulfate; (2r,3s,4r,5r)-5-(6-amino-9h-purin-9-yl)-4-hydroxy-2-({[(sulfonatooxy)phosphinato]oxy}methyl)oxolan-3-yl phosphate + heparan sulfate, precursor 11 -> 2 H+ + 2 adenosine 3',5'-bismonophosphate + heparan sulfate, precursor 12  (Golgi apparatus)
   Genes: LOC100760748

40. heparan sulfate 6-sulfotransferase, Golgi apparatus
   3 3'-phosphoadenosine 5'-phosphosulfate; (2r,3s,4r,5r)-5-(6-amino-9h-purin-9-yl)-4-hydroxy-2-({[(sulfonatooxy)phosphinato]oxy}methyl)oxolan-3-yl phosphate + heparan sulfate, precursor 12 -> 3 H+ + 3 adenosine 3',5'-bismonophosphate + heparan sulfate, precursor 13  (Golgi apparatus)
   Genes: Hs6st3 or Hs6st1 or Hs6st2

41. heparin-glucosamine 3-O-sulfotransferase
   3'-phosphoadenosine 5'-phosphosulfate; (2r,3s,4r,5r)-5-(6-amino-9h-purin-9-yl)-4-hydroxy-2-({[(sulfonatooxy)phosphinato]oxy}methyl)oxolan-3-yl phosphate + heparan sulfate, precursor 13 -> H+ + adenosine 3',5'-bismonophosphate + heparan sulfate, precursor 14  (Golgi apparatus)
   Genes: Hs3st1 or Hs3st2 or LOC100770573 or Hs3st5 or Hs3st6

42. heparin-glucosamine 3-O-sulfotransferase
   3'-phosphoadenosine 5'-phosphosulfate; (2r,3s,4r,5r)-5-(6-amino-9h-purin-9-yl)-4-hydroxy-2-({[(sulfonatooxy)phosphinato]oxy}methyl)oxolan-3-yl phosphate + heparan sulfate, precursor 14 -> H+ + adenosine 3',5'-bismonophosphate + heparan sulfate, precursor 15  (Golgi apparatus)
   Genes: Hs3st1 or Hs3st2 or LOC100770573 or Hs3st5 or Hs3st6

43. heparin-glucosamine 3-O-sulfotransferase
   3'-phosphoadenosine 5'-phosphosulfate; (2r,3s,4r,5r)-5-(6-amino-9h-purin-9-yl)-4-hydroxy-2-({[(sulfonatooxy)phosphinato]oxy}methyl)oxolan-3-yl phosphate + heparan sulfate, precursor 15 -> H+ + adenosine 3',5'-bismonophosphate + heparan sulfate proteoglycan  (Golgi apparatus)
   Genes: Hs3st1 or Hs3st2 or LOC100770573 or Hs3st5 or Hs3st6

44. UDP-xylose:protein xylosyltransferase, endoplasmic reticulum
   udp-d-xylose + protein-linked serine residue (glycosaminoglycan attachment site) -> H+ + udp c9h11n2o12p2 + xyl-l-ser (protein)  (endoplasmic reticulum)
   Genes: Xylt1 or Xylt2 or LOC107980432

Genes: Csgalnact1, Csgalnact2, Chsy1, Chpf, Chsy3, B3galt6, B4galt7, Dse, Glce, Chpf2, Ext1, Ext2, B3gat1, B3gat3, B3gat2, LOC100758983, LOC100762108, Ndst1, Ndst2, Extl3, Extl2, Extl1, Ust, LOC100760748, Hs3st1, Hs3st2, LOC100770573, Hs3st5, Hs3st6, Chst12, Chst14, Chst13, Chst11, Hs6st3, Hs6st1, Hs6st2, Chst7, Xylt1, Xylt2, LOC107980432